Cholesterol metabolism in Streptococcus agalactiae MRI Z1 198
Subsystem of AGORA2 Streptococcus agalactiae MRI Z1 198, a genome-scale metabolic model of Streptococcus agalactiae MRI Z1 198, version 2.01. It holds 4 reactions and 3 genes.

1. Dimethylallyltranstransferase (DMATT), EC 2.5.1.1
   Dimethylallyl diphosphate + Isopentenyl diphosphate → Geranyl diphosphate + Diphosphate  (cytosol)
   Genes: unknown genes and SAG0111_RS120465 and unknown gene
   Rhea 22411; KEGG R01658; MetaNetX MNXR97512

2. Geranyltranstransferase (GRTT), EC 2.5.1.10
   Geranyl diphosphate + Isopentenyl diphosphate → Farnesyl diphosphate + Diphosphate  (cytosol)
   Genes: (unknown gene and SAG0111_RS120465 and unknown genes or SAG0111_RS120465
   Rhea 19364; KEGG R02003; MetaNetX MNXR99634

3. Farnesyltranstransferase (FRTT), EC 2.5.1.29
   Farnesyl diphosphate + Isopentenyl diphosphate → 2-trans,6-trans,10-trans-geranylgeranyl diphosphate(3-) + Diphosphate  (cytosol)
   Genes: SAG0111_RS112930
   MetaNetX MNXR55435

4. Farnesyltranstransferase (Trans, Trans, Cis-Geranylgeranyl Diphosphate-Generating) (FT), EC 2.5.1.-
   Farnesyl diphosphate + Isopentenyl diphosphate → Diphosphate + trans,trans,cis-Geranylgeranyl diphosphate  (cytosol)
   Genes: SAG0111_RS113575
   MetaNetX MNXR99666